One subsystem of filtered-Reactions.tbl (DriesClose/Validation-PaRMMoSaHN), a genome-scale metabolic model of an organism or community that the file does not name: 21 reactions and 6 genes.

1. Butyryl-[acyl-carrier protein]:malonyl-CoA C-acyltransferase(decarboxylating, oxoacyl- and enoyl-reducing), EC 1.3.1.9
   H+ + NADH + But-2-enoyl-[acyl-carrier protein] → NAD + Butyryl-ACP  (cytosol)
   Genes: BCPNCO_18245 or BCPNCO_18250

2. butyryl-[acyl-carrier protein]:malonyl-[acyl-carrier-protein] C-acyltransferase (decarboxylating), EC 2.3.1.179, 2.3.1.41
   H+ + Butyryl-ACP + Malonyl-acyl-carrierprotein- → CO2 + 3-Oxohexanoyl-[acp] + ACP  (cytosol)
   Genes: BCPNCO_10345 or BCPNCO_18235 or BCPNCO_18245 or BCPNCO_18260 or BCPNCO_19560

3. Tetradecanoyl-[acyl-carrier protein]:malonyl-CoA C-acyltransferase(decarboxylating, oxoacyl- and enoyl-reducing), EC 1.3.1.9
   H+ + NADH + (2E)-Tetradecenoyl-[acp] → NAD + Myristoyl-ACP  (cytosol)
   Genes: BCPNCO_18245 or BCPNCO_18250

4. Tetradecanoyl-[acyl-carrier protein]:malonyl-[acyl-carrier-protein] C-acyltransferase (decarboxylating), EC 2.3.1.179, 2.3.1.41
   H+ + Myristoyl-ACP + Malonyl-acyl-carrierprotein- → CO2 + 3-oxohexadecanoyl-acp + ACP  (cytosol)
   Genes: BCPNCO_10345 or BCPNCO_18235 or BCPNCO_18245 or BCPNCO_18260 or BCPNCO_19560

5. Dodecanoyl-[acyl-carrier protein]:malonyl-CoA C-acyltransferase(decarboxylating, oxoacyl- and enoyl-reducing), EC 1.3.1.9
   H+ + NADH + (2E)-Dodecenoyl-[acp] → NAD + Dodecanoyl-ACP  (cytosol)
   Genes: BCPNCO_18245 or BCPNCO_18250

6. dodecanoyl-[acyl-carrier-protein]:malonyl-[acyl-carrier-protein] C-acyltransferase (decarboxylating), EC 2.3.1.179, 2.3.1.41
   H+ + Dodecanoyl-ACP + Malonyl-acyl-carrierprotein- → CO2 + 3-oxotetradecanoyl-acp + ACP  (cytosol)
   Genes: BCPNCO_10345 or BCPNCO_18235 or BCPNCO_18245 or BCPNCO_18260 or BCPNCO_19560

7. Octanoyl-[acyl-carrier protein]:malonyl-CoA C-acyltransferase(decarboxylating, oxoacyl- and enoyl-reducing), EC 1.3.1.9
   H+ + NADH + (2E)-Octenoyl-[acp] → NAD + Octanoyl-ACP  (cytosol)
   Genes: BCPNCO_18245 or BCPNCO_18250

8. Octanoyl-[acyl-carrier protein]:malonyl-[acyl-carrier-protein] C-acyltransferase (decarboxylating), EC 2.3.1.179, 2.3.1.41
   H+ + Octanoyl-ACP + Malonyl-acyl-carrierprotein- → CO2 + 3-oxodecanoyl-acp + ACP  (cytosol)
   Genes: BCPNCO_10345 or BCPNCO_18235 or BCPNCO_18245 or BCPNCO_18260 or BCPNCO_19560

9. Hexanoyl-[acyl-carrier protein]:malonyl-CoA C-acyltransferase(decarboxylating, oxoacyl- and enoyl-reducing), EC 1.3.1.9
   H+ + NADH + (2E)-Hexenoyl-[acp] → NAD + Hexanoyl-ACP  (cytosol)
   Genes: BCPNCO_18245 or BCPNCO_18250

10. hexanoyl-[acyl-carrier protein]:malonyl-[acyl-carrier-protein] C-acyltransferase (decarboxylating), EC 2.3.1.179, 2.3.1.41
   H+ + Hexanoyl-ACP + Malonyl-acyl-carrierprotein- → CO2 + 3-oxooctanoyl-acp + ACP  (cytosol)
   Genes: BCPNCO_10345 or BCPNCO_18235 or BCPNCO_18245 or BCPNCO_18260 or BCPNCO_19560

11. Decanoyl-[acyl-carrier protein]:malonyl-CoA C-acyltransferase(decarboxylating, oxoacyl- and enoyl-reducing), EC 1.3.1.9
   H+ + NADH + (2E)-Decenoyl-[acp] → NAD + Decanoyl-ACP  (cytosol)
   Genes: BCPNCO_18245 or BCPNCO_18250

12. Decanoyl-[acyl-carrier protein]:malonyl-[acyl-carrier-protein] C-acyltransferase (decarboxylating), EC 2.3.1.179, 2.3.1.41
   H+ + Decanoyl-ACP + Malonyl-acyl-carrierprotein- → CO2 + 3-oxododecanoyl-acp + ACP  (cytosol)
   Genes: BCPNCO_10345 or BCPNCO_18235 or BCPNCO_18245 or BCPNCO_18260 or BCPNCO_19560

13. Hexadecanoyl-[acyl-carrier protein]:malonyl-CoA C-acyltransferase(decarboxylating, oxoacyl- and enoyl-reducing), EC 1.3.1.9
   H+ + NADH + (2E)-Hexadecenoyl-[acp] → NAD + hexadecanoyl-acp  (cytosol)
   Genes: BCPNCO_18245 or BCPNCO_18250

14. Acyl-[acyl-carrier-protein]:malonyl-[acyl-carrier-protein] C-acyltransferase (decarboxylating), EC 2.3.1.179, 2.3.1.41
   H+ + Malonyl-acyl-carrierprotein- + Acetyl-ACP → CO2 + Acetoacetyl-ACP + ACP  (cytosol)
   Genes: BCPNCO_10345 or BCPNCO_18235 or BCPNCO_18245 or BCPNCO_18260 or BCPNCO_19560

15. acyl-[acyl-carrier-protein]:NAD+ oxidoreductase, EC 1.3.1.9
   H+ + NADH + trans-2,3-Dehydroacyl-[acyl-carrier protein] → NAD + Acyl-[acyl-carrier protein]  (cytosol)
   Genes: BCPNCO_18250

16. rxn07579, EC 1.3.1.9
   H+ + NADH + (2E)-Octadecenoyl-[acp] → NAD + Stearoyl-[acyl-carrier protein]  (cytosol)
   Genes: BCPNCO_18250

17. enoyl-[acyl-carrier-protein] reductase (NADH) (n-C12:1), EC 1.3.1.9
   H+ + NADH + trans-3-cis-5-dodecenoyl-[acyl-carrier protein] ⇌ NAD + cis-dodec-5-enoyl-[acyl-carrier protein]  (cytosol)
   Genes: BCPNCO_18250

18. enoyl-[acyl-carrier-protein] reductase (NADH) (n-C14:1), EC 1.3.1.9
   H+ + NADH + trans-3-cis-7-myristoleoyl-[acyl-carrier protein] ⇌ NAD + Tetradecenoyl-ACP  (cytosol)
   Genes: BCPNCO_18250

19. trans hexadecenoyl-[acp] reductase, EC 1.3.1.9
   H+ + NADH + (2E)-Hexadecenoyl-[acp] → NAD + Palmitoyl-ACP  (cytosol)
   Genes: BCPNCO_18250

20. enoyl-[acyl-carrier-protein] reductase (NADH) (n-C16:1), EC 1.3.1.9
   H+ + NADH + trans-3-cis-9-palmitoleoyl-[acyl-carrier protein] ⇌ NAD + Hexadecenoyl-ACP  (cytosol)
   Genes: BCPNCO_18250

21. enoyl-[acyl-carrier-protein] reductase (NADH) (n-C18:1), EC 1.3.1.9
   H+ + NADH + trans-3-cis-11-vacceoyl-[acyl-carrier protein] ⇌ NAD + Octadecenoyl-ACP  (cytosol)
   Genes: BCPNCO_18250

Subsystem: cis-vaccenate biosynthesis